Purine and Pyrimidine Biosynthesis in Gloeobacter violaceus PCC 7421
Subsystem of No description (dengxiao01/model_contorl), a genome-scale metabolic model of Gloeobacter violaceus PCC 7421. It holds 7 reactions and 8 genes.
The model file names no subsystems; reactions are grouped by the subsystem or pathway that their identifiers have in BiGG, VMH, KEGG or MetaCyc, so a group may be only a fragment of its pathway.

reaction | equation | compartment | EC | gene rule | PMID
mnxr188594 | orotidine 5'-phosphate + H(+) <-> UMP + CO2 | generic compartment 1 | 4.1.1.23 | pyrF;gll1658 | -
mnxr192558 | L-aspartate + carbamoyl phosphate <-> H(+) + N-carbamoyl-L-aspartate + phosphate | generic compartment 1 | 2.1.3.2 | pyrB;gll2875 | -
mnxr192666 | IMP + GTP + L-aspartate + 2 H(+) <-> GDP + N6-(1,2-Dicarboxyethyl)-AMP + phosphate | generic compartment 1 | 6.3.4.4 | purA;glr3280 | -
mnxr108734 | 2-formamido-N(1)-(5-O-phospho-beta-D-ribosyl)acetamidine + ATP <-> 5-amino-1-(5-phospho-beta-D-ribosyl)imidazole + H(+) + ADP + phosphate | generic compartment 1 | 6.3.3.1 | purM;gll0720 | -
mnxr165854 | N(2)-formyl-N(1)-(5-phospho-beta-D-ribosyl)glycinamide + L-glutamine + ATP + H2O <-> 2-formamido-N(1)-(5-O-phospho-beta-D-ribosyl)acetamidine + H(+) + ADP + L-glutamate + phosphate | generic compartment 1 | 6.3.5.3 | purL;glr2113 or purQ;glr1325 | -
mnxr188149 | GMP + diphosphate + 2 H(+) + AMP + L-glutamate <-> XMP + L-glutamine + ATP + H2O | generic compartment 1 | 6.3.5.2 | guaA;glr2615 | -
mnxr190850 | UTP + L-glutamine + ATP + H2O <-> CTP + 2 H(+) + ADP + L-glutamate + phosphate | generic compartment 1 | 6.3.4.2 | pyrG;glr1524 | -